KBase model GCF_000224005.2: Glycerophospholipid metabolism
Organism: Marichromatium purpuratum 984
100 reactions and 14 genes.
The model file names no subsystems; reactions are grouped by the subsystem or pathway that their identifiers have in BiGG, VMH, KEGG or MetaCyc, so a group may be only a fragment of its pathway.

reaction | equation | compartment | EC | gene rule | PMID
Lysophospholipase L1 (2-acylglycerophosphoethanolamine, n-C16:1) (periplasm) | H2O + 1-Acyl-sn-glycero-3-phosphoethanolamine hexadec-9-enoyl <=> H+ + Glycerophosphoethanolamine + hexadecenoate | cytosol | 3.1.1.5 | MARPU_RS02855 | -
Lysophospholipase L2 (2-acylglycerophosphoethanolamine, n-C12:0) | H2O + 2-Acyl-sn-glycero-3-phosphoethanolamine dodecanoyl <=> H+ + Glycerophosphoethanolamine + ddca | cytosol | 3.1.1.5 | MARPU_RS02855 | -
Lysophospholipase L1 (2-acylglycerophosphoethanolamine, n-C18:1) (periplasm) | H2O + L-2-Lysophosphatidylethanolamine <=> H+ + Glycerophosphoethanolamine + octadecenoate | cytosol | 3.1.1.5 | MARPU_RS02855 | -
Lysophospholipase L2 (2-acylglycerophosphoethanolamine, n-C16:0) | H2O + 2-Acyl-sn-glycero-3-phosphoethanolamine (n-C16:0) <=> H+ + Palmitate + Glycerophosphoethanolamine | cytosol | 3.1.1.5 | MARPU_RS02855 | -
Lysophospholipase L1 (2-acylglycerophosphotidate, n-C16:0) (periplasm) | H2O + 1-hexadecanoyl-sn-glycerol 3-phosphate <=> 2 H+ + Glycerol-3-phosphate + Palmitate | cytosol | 3.1.1.5 | MARPU_RS02855 | -
Lysophospholipase L2 (2-acylglycerophosphotidate, n-C12:0) | H2O + 2-dodecanoyl-sn-glycerol 3-phosphate <=> 2 H+ + Glycerol-3-phosphate + ddca | cytosol | 3.1.1.5 | MARPU_RS02855 | -
Lysophospholipase L1 (2-acylglycerophosphotidate, n-C12:0) (periplasm) | H2O + 1-dodecanoyl-sn-glycerol 3-phosphate <=> H+ + Glycerol-3-phosphate + ddca | cytosol | 3.1.1.5 | MARPU_RS02855 | -
Lysophospholipase L2 (2-acylglycerophosphotidate, n-C18:1) | H2O + 2-octadec-11-enoyl-sn-glycerol 3-phosphate <=> 2 H+ + Glycerol-3-phosphate + octadecenoate | cytosol | 3.1.1.5 | MARPU_RS02855 | -
Lysophospholipase L1 (2-acylglycerophosphotidate, n-C18:1) (periplasm) | H2O + 1-octadec-11-enoyl-sn-glycerol 3-phosphate <=> 2 H+ + Glycerol-3-phosphate + octadecenoate | cytosol | 3.1.1.5 | MARPU_RS02855 | -
sn-Glycerol-3-phosphate:NADP+ 2-oxidoreductase | NADP + Glycerol-3-phosphate <=> NADPH + H+ + Glycerone-phosphate | cytosol | 1.1.1.94 | MARPU_RS16275 | -
sn-Glycerol-3-phosphate:NAD+ 2-oxidoreductase | NAD + Glycerol-3-phosphate <=> NADH + H+ + Glycerone-phosphate | cytosol | 1.1.1.8, 1.1.1.94 | MARPU_RS16275 | -
glycerol-3-phosphate acyltransferase (C18:0) | H+ + Glycerol-3-phosphate + Octadecanoyl-ACP => ACP + 1-octadecanoyl-sn-glycerol 3-phosphate | cytosol | 2.3.1.15 | MARPU_RS07540 and MARPU_RS06120 | -
Lysophospholipase L1 (2-acylglycerophosphotidate, n-C18:0) (periplasm) | H2O + 1-octadecanoyl-sn-glycerol 3-phosphate <=> H+ + Glycerol-3-phosphate + ocdca | cytosol | 3.1.1.5 | MARPU_RS02855 | -
Phosphatidylglycerol synthase (n-C16:0) | Glycerol-3-phosphate + CDP-1,2-dihexadecanoylglycerol <=> CMP + Phosphatidylglycerophosphate dihexadecanoyl | cytosol | 2.7.8.5 | MARPU_RS08540 and MARPU_RS07780 | -
phosphatidylglycerol phosphate phosphatase (n-C16:0) | H2O + Phosphatidylglycerophosphate dihexadecanoyl => Phosphate + H+ + Phosphatidylglycerol dihexadecanoyl | cytosol | 3.1.3.27 | MARPU_RS05000 or MARPU_RS14095 | -
Phosphatidylglycerol synthase (n-C18:1) | Glycerol-3-phosphate + CDP-1,2-dioctadec-11-enoylglycerol <=> CMP + Phosphatidylglycerophosphate dioctadec-11-enoyl | cytosol | 2.7.8.5 | MARPU_RS08540 and MARPU_RS07780 | -
phosphatidylglycerol phosphate phosphatase (n-C18:1) | H2O + Phosphatidylglycerophosphate dioctadec-11-enoyl => Phosphate + H+ + Phosphatidylglycerol dioctadec-11-enoyl | cytosol | 3.1.3.27 | MARPU_RS05000 or MARPU_RS14095 | -
Lysophospholipase L2 (2-acylglycerophosphotidate, n-C18:0) | H2O + 2-octadecanoyl-sn-glycerol 3-phosphate <=> 2 H+ + Glycerol-3-phosphate + ocdca | cytosol | 3.1.1.5 | MARPU_RS02855 | -
Lysophospholipase L2 (2-acylglycerophosphotidate, n-C16:1) | H2O + 2-hexadec-9-enoyl-sn-glycerol 3-phosphate <=> 2 H+ + Glycerol-3-phosphate + hexadecenoate | cytosol | 3.1.1.5 | MARPU_RS02855 | -
glycerol-3-phosphate acyltransferase (C12:0) | Glycerol-3-phosphate + Dodecanoyl-ACP => ACP + 1-dodecanoyl-sn-glycerol 3-phosphate | cytosol | 2.3.1.15 | MARPU_RS07540 and MARPU_RS06120 | -
1-tetradecanoyl-sn-glycerol 3-phosphate O-acyltransferase (n-C12:0) | H+ + Dodecanoyl-ACP + 1-dodecanoyl-sn-glycerol 3-phosphate => ACP + 1,2-didodecanoyl-sn-glycerol 3-phosphate | cytosol | 2.3.1.51 | MARPU_RS16335 and MARPU_RS14085 | -
CDP-diacylglycerol synthetase (n-C12:0) | CTP + 1,2-didodecanoyl-sn-glycerol 3-phosphate <=> PPi + H+ + CDP-1,2-didodecanoylglycerol | cytosol | 2.7.7.41 | MARPU_RS04880 | -
Phosphatidylserine syntase (n-C12:0) | L-Serine + CDP-1,2-didodecanoylglycerol => CMP + 2 H+ + phosphatidylserine didodecanoyl | cytosol | 2.7.8.8 | MARPU_RS05105 | -
Phosphatidylserine decarboxylase (n-C12:0) | 2 H+ + phosphatidylserine didodecanoyl <=> CO2 + phosphatidylethanolamine didodecanoyl | cytosol | 4.1.1.65 | MARPU_RS11695 | -
Phosphatidylglycerol synthase (n-C12:0) | Glycerol-3-phosphate + CDP-1,2-didodecanoylglycerol <=> CMP + Phosphatidylglycerophosphate didodecanoyl | cytosol | 2.7.8.5 | MARPU_RS08540 and MARPU_RS07780 | -
phosphatidylglycerol phosphate phosphatase (n-C14:0) | H2O + Phosphatidylglycerophosphate didodecanoyl => Phosphate + H+ + Phosphatidylglycerol didodecanoyl | cytosol | 3.1.3.27 | MARPU_RS05000 or MARPU_RS14095 | -
diacylglycerol kinase (n-C12:0) | ATP + 1,2-Diacyl-sn-glycerol didodecanoyl <=> ADP + 1,2-didodecanoyl-sn-glycerol 3-phosphate | cytosol | 2.7.1.107 | MARPU_RS00850 | -
Phosphatidylglycerol synthase (n-C18:0) | Glycerol-3-phosphate + CDP-1,2-dioctadecanoylglycerol <=> CMP + Phosphatidylglycerophosphate dioctadecanoyl | cytosol | 2.7.8.5 | MARPU_RS08540 and MARPU_RS07780 | -
phosphatidylglycerol phosphate phosphatase (n-C18:0) | H2O + Phosphatidylglycerophosphate dioctadecanoyl => Phosphate + H+ + Phosphatidylglycerol dioctadecanoyl | cytosol | 3.1.3.27 | MARPU_RS05000 or MARPU_RS14095 | -
Lysophospholipase L2 (2-acylglycerophosphotidate, n-C16:0) | H2O + 2-hexadecanoyl-sn-glycerol 3-phosphate <=> 2 H+ + Glycerol-3-phosphate + Palmitate | cytosol | 3.1.1.5 | MARPU_RS02855 | -
glycerol-3-phosphate acyltransferase (C14:0) | Glycerol-3-phosphate + Myristoyl-ACP => ACP + 1-tetradecanoyl-sn-glycerol 3-phosphate | cytosol | 2.3.1.15 | MARPU_RS07540 and MARPU_RS06120 | -
1-tetradecanoyl-sn-glycerol 3-phosphate O-acyltransferase (n-C14:0) | H+ + Myristoyl-ACP + 1-tetradecanoyl-sn-glycerol 3-phosphate => ACP + 1,2-ditetradecanoyl-sn-glycerol 3-phosphate | cytosol | 2.3.1.51 | MARPU_RS16335 and MARPU_RS14085 | -
CDP-diacylglycerol synthetase (n-C14:0) | CTP + 1,2-ditetradecanoyl-sn-glycerol 3-phosphate <=> PPi + H+ + CDP-1,2-ditetradecanoylglycerol | cytosol | 2.7.7.41 | MARPU_RS04880 | -
Phosphatidylserine syntase (n-C14:0) | L-Serine + CDP-1,2-ditetradecanoylglycerol => CMP + 2 H+ + phosphatidylserine ditetradecanoyl | cytosol | 2.7.8.8 | MARPU_RS05105 | -
Phosphatidylserine decarboxylase (n-C14:0) | 2 H+ + phosphatidylserine ditetradecanoyl <=> CO2 + phosphatidylethanolamine ditetradecanoyl | cytosol | 4.1.1.65 | MARPU_RS11695 | -
Phosphatidylglycerol synthase (n-C14:0) | Glycerol-3-phosphate + CDP-1,2-ditetradecanoylglycerol <=> CMP + Phosphatidylglycerophosphate ditetradecanoyl | cytosol | 2.7.8.5 | MARPU_RS08540 and MARPU_RS07780 | -
phosphatidylglycerol phosphate phosphatase (n-C14:0) | H2O + Phosphatidylglycerophosphate ditetradecanoyl => Phosphate + H+ + Phosphatidylglycerol ditetradecanoyl | cytosol | 3.1.3.27 | MARPU_RS05000 or MARPU_RS14095 | -
diacylglycerol kinase (n-C14:0) | ATP + 1,2-Diacyl-sn-glycerol ditetradecanoyl <=> ADP + 1,2-ditetradecanoyl-sn-glycerol 3-phosphate | cytosol | 2.7.1.107 | MARPU_RS00850 | -
Lysophospholipase L1 (2-acylglycerophosphotidate, n-C14:0) (periplasm) | H2O + 1-tetradecanoyl-sn-glycerol 3-phosphate <=> H+ + Glycerol-3-phosphate + Myristic acid | cytosol | 3.1.1.5 | MARPU_RS02855 | -
glycerol-3-phosphate acyltransferase (C18:1) | 2 H+ + Glycerol-3-phosphate + Octadecenoyl-ACP => ACP + 1-octadec-11-enoyl-sn-glycerol 3-phosphate | cytosol | 2.3.1.15 | MARPU_RS07540 and MARPU_RS06120 | -
1-octadec-7-enoyl-sn-glycerol 3-phosphate O-acyltransferase (n-C18:1) | H+ + Octadecenoyl-ACP + 1-octadec-11-enoyl-sn-glycerol 3-phosphate => ACP + 1,2-dioctadec-11-enoyl-sn-glycerol 3-phosphate | cytosol | 2.3.1.51 | MARPU_RS16335 and MARPU_RS14085 | -
diacylglycerol kinase (n-C18:1) | ATP + 1,2-Diacyl-sn-glycerol dioctadec-11-enoyl <=> ADP + 1,2-dioctadec-11-enoyl-sn-glycerol 3-phosphate | cytosol | 2.7.1.107 | MARPU_RS00850 | -
CDP-diacylglycerol synthetase (n-C18:1) | CTP + 1,2-dioctadec-11-enoyl-sn-glycerol 3-phosphate <=> PPi + H+ + CDP-1,2-dioctadec-11-enoylglycerol | cytosol | 2.7.7.41 | MARPU_RS04880 | -
Phosphatidylserine syntase (n-C18:1) | L-Serine + CDP-1,2-dioctadec-11-enoylglycerol => CMP + 2 H+ + phosphatidylserine dioctadec-11-enoyl | cytosol | 2.7.8.8 | MARPU_RS05105 | -
Phosphatidylserine decarboxylase (n-C18:1) | 2 H+ + phosphatidylserine dioctadec-11-enoyl <=> CO2 + phosphatidylethanolamine dioctadec-11-enoyl | cytosol | 4.1.1.65 | MARPU_RS11695 | -
Phosphatidylglycerol synthase (n-C14:1) | Glycerol-3-phosphate + CDP-1,2-ditetradec-7-enoylglycerol <=> CMP + Phosphatidylglycerophosphate ditetradec-7-enoyl | cytosol | 2.7.8.5 | MARPU_RS08540 and MARPU_RS07780 | -
phosphatidylglycerol phosphate phosphatase (n-C14:1) | H2O + Phosphatidylglycerophosphate ditetradec-7-enoyl => Phosphate + H+ + Phosphatidylglycerol ditetradec-7-enoyl | cytosol | 3.1.3.27 | MARPU_RS05000 or MARPU_RS14095 | -
Lysophospholipase L2 (2-acylglycerophosphotidate, n-C14:0) | H2O + 2-tetradecanoyl-sn-glycerol 3-phosphate <=> 2 H+ + Glycerol-3-phosphate + Myristic acid | cytosol | 3.1.1.5 | MARPU_RS02855 | -
glycerol-3-phosphate acyltransferase (C14:1) | 2 H+ + Glycerol-3-phosphate + Tetradecenoyl-ACP => ACP + 1-tetradec-7-enoyl-sn-glycerol 3-phosphate | cytosol | 2.3.1.15 | MARPU_RS06120 and MARPU_RS07540 | -
Lysophospholipase L1 (2-acylglycerophosphotidate, n-C14:1) (periplasm) | H2O + 1-tetradec-7-enoyl-sn-glycerol 3-phosphate => 2 H+ + Glycerol-3-phosphate + tetradecenoate | cytosol | 3.1.1.5 | MARPU_RS02855 | -
glycerol-3-phosphate acyltransferase (C16:1) | 2 H+ + Glycerol-3-phosphate + Hexadecenoyl-ACP => ACP + 1-hexadec-9-enoyl-sn-glycerol 3-phosphate | cytosol | 2.3.1.15 | MARPU_RS06120 and MARPU_RS07540 | -
1-hexadec-7-enoyl-sn-glycerol 3-phosphate O-acyltransferase (n-C16:1) | H+ + Hexadecenoyl-ACP + 1-hexadec-9-enoyl-sn-glycerol 3-phosphate => ACP + 1,2-dihexadec-9-enoyl-sn-glycerol 3-phosphate | cytosol | 2.3.1.51 | MARPU_RS16335 and MARPU_RS14085 | -
CDP-diacylglycerol synthetase (n-C16:1) | CTP + 1,2-dihexadec-9-enoyl-sn-glycerol 3-phosphate <=> PPi + H+ + CDP-1,2-dihexadec-9-enoylglycerol | cytosol | 2.7.7.41 | MARPU_RS04880 | -
Phosphatidylserine syntase (n-C16:1) | L-Serine + CDP-1,2-dihexadec-9-enoylglycerol => CMP + 2 H+ + phosphatidylserine dihexadec-9-enoyl | cytosol | 2.7.8.8 | MARPU_RS05105 | -
Phosphatidylserine decarboxylase (n-C16:1) | 2 H+ + phosphatidylserine dihexadec-9-enoyl <=> CO2 + phosphatidylethanolamine dihexadec-9enoyl | cytosol | 4.1.1.65 | MARPU_RS11695 | -
Phosphatidylglycerol synthase (n-C16:1) | Glycerol-3-phosphate + CDP-1,2-dihexadec-9-enoylglycerol <=> CMP + Phosphatidylglycerophosphate dihexadec-9-enoyl | cytosol | 2.7.8.5 | MARPU_RS08540 and MARPU_RS07780 | -
phosphatidylglycerol phosphate phosphatase (n-C16:1) | H2O + Phosphatidylglycerophosphate dihexadec-9-enoyl => Phosphate + H+ + Phosphatidylglycerol dihexadec-9-enoyl | cytosol | 3.1.3.27 | MARPU_RS05000 or MARPU_RS14095 | -
diacylglycerol kinase (n-C16:1) | ATP + 1,2-Diacyl-sn-glycerol dihexadec-9-enoyl <=> ADP + 1,2-dihexadec-9-enoyl-sn-glycerol 3-phosphate | cytosol | 2.7.1.107 | MARPU_RS00850 | -
Lysophospholipase L1 (2-acylglycerophosphotidate, n-C16:1) (periplasm) | H2O + 1-hexadec-9-enoyl-sn-glycerol 3-phosphate <=> 2 H+ + Glycerol-3-phosphate + hexadecenoate | cytosol | 3.1.1.5 | MARPU_RS02855 | -
glycerol-3-phosphate acyltransferase (C16:0) | 2 H+ + Glycerol-3-phosphate + Palmitoyl-ACP => ACP + 1-hexadecanoyl-sn-glycerol 3-phosphate | cytosol | 2.3.1.15 | MARPU_RS07540 and MARPU_RS06120 | -
1-hexadecanoyl-sn-glycerol 3-phosphate O-acyltransferase (n-C16:0) | H+ + Palmitoyl-ACP + 1-hexadecanoyl-sn-glycerol 3-phosphate => ACP + 1,2-dihexadecanoyl-sn-glycerol 3-phosphate | cytosol | 2.3.1.51 | MARPU_RS16335 and MARPU_RS14085 | -
diacylglycerol kinase (n-C16:0) | ATP + 1,2-Diacyl-sn-glycerol dihexadecanoyl <=> ADP + 1,2-dihexadecanoyl-sn-glycerol 3-phosphate | cytosol | 2.7.1.107 | MARPU_RS00850 | -
CDP-diacylglycerol synthetase (n-C16:0) | CTP + 1,2-dihexadecanoyl-sn-glycerol 3-phosphate <=> PPi + H+ + CDP-1,2-dihexadecanoylglycerol | cytosol | 2.7.7.41 | MARPU_RS04880 | -
Phosphatidylserine syntase (n-C16:0) | L-Serine + CDP-1,2-dihexadecanoylglycerol => CMP + 2 H+ + phosphatidylserine dihexadecanoyl | cytosol | 2.7.8.8 | MARPU_RS05105 | -
Phosphatidylserine decarboxylase (n-C16:0) | 2 H+ + phosphatidylserine dihexadecanoyl <=> CO2 + phosphatidylethanolamine dihexadecanoyl | cytosol | 4.1.1.65 | MARPU_RS11695 | -
Lysophospholipase L1 (2-acylglycerophosphoglycerol, n-C16:1) (periplasm) | H2O + 1-Acyl-sn-glycero-3-phosphoglycerol hexadec-9-enoyl <=> H+ + Glycerophosphoglycerol + hexadecenoate | cytosol | 3.1.1.5 | MARPU_RS02855 | -
Lysophospholipase L2 (2-acylglycerophosphoglycerol, n-C12:0) | H2O + 2-Acyl-sn-glycero-3-phosphoglycerol dodecanoyl <=> H+ + ddca + Glycerophosphoglycerol | cytosol | 3.1.1.5 | MARPU_RS02855 | -
Lysophospholipase L1 (2-acylglycerophosphoethanolamine, n-C12:0) (periplasm) | H2O + 1-Acyl-sn-glycero-3-phosphoethanolamine dodecanoyl <=> H+ + Glycerophosphoethanolamine + ddca | cytosol | 3.1.1.5 | MARPU_RS02855 | -
Lysophospholipase L2 (2-acylglycerophosphoethanolamine, n-C18:1) | H2O + 2-Acyl-sn-glycero-3-phosphoethanolamine octadec-11-enoyl <=> H+ + Glycerophosphoethanolamine + octadecenoate | cytosol | 3.1.1.5 | MARPU_RS02855 | -
Lysophospholipase L2 (2-acylglycerophosphoethanolamine, n-C14:0) | H2O + 2-Acyl-sn-glycero-3-phosphoethanolamine tetradecanoyl <=> H+ + Glycerophosphoethanolamine + Myristic acid | cytosol | 3.1.1.5 | MARPU_RS02855 | -
Lysophospholipase L2 (2-acylglycerophosphoethanolamine, n-C18:0) | H2O + 2-Acyl-sn-glycero-3-phosphoethanolamine (n-C18:0) <=> H+ + Glycerophosphoethanolamine + ocdca | cytosol | 3.1.1.5 | MARPU_RS02855 | -
Lysophospholipase L1 (2-acylglycerophosphoethanolamine, n-C14:0) (periplasm) | H2O + 1-Acyl-sn-glycero-3-phosphoethanolamine tetradecanoyl <=> H+ + Glycerophosphoethanolamine + Myristic acid | cytosol | 3.1.1.5 | MARPU_RS02855 | -
Lysophospholipase L1 (2-acylglycerophosphoethanolamine, n-C16:0) (periplasm) | H2O + 1-Acyl-sn-glycero-3-phosphoethanolamine hexadecanoyl <=> H+ + Palmitate + Glycerophosphoethanolamine | cytosol | 3.1.1.5 | MARPU_RS02855 | -
Lysophospholipase L1 (2-acylglycerophosphoglycerol, n-C16:0) (periplasm) | H2O + 1-Acyl-sn-glycero-3-phosphoglycerol hexadecanoyl <=> H+ + Palmitate + Glycerophosphoglycerol | cytosol | 3.1.1.5 | MARPU_RS02855 | -
Lysophospholipase L2 (2-acylglycerophosphoglycerol, n-C16:0) | H2O + 2-Acyl-sn-glycero-3-phosphoglycerol hexadecanoyl <=> H+ + Palmitate + Glycerophosphoglycerol | cytosol | 3.1.1.5 | MARPU_RS02855 | -
Lysophospholipase L1 (2-acylglycerophosphoglycerol, n-C18:0) (periplasm) | H2O + 1-Acyl-sn-glycero-3-phosphoglycerol octadecanoyl <=> H+ + ocdca + Glycerophosphoglycerol | cytosol | 3.1.1.5 | MARPU_RS02855 | -
Lysophospholipase L2 (2-acylglycerophosphoglycerol, n-C18:0) | H2O + 2-Acyl-sn-glycero-3-phosphoglycerol octadecanoyl <=> H+ + ocdca + Glycerophosphoglycerol | cytosol | 3.1.1.5 | MARPU_RS02855 | -
Lysophospholipase L1 (2-acylglycerophosphoglycerol, n-C14:1) (periplasm) | H2O + 1-Acyl-sn-glycero-3-phosphoglycerol tetradec-7-enoyl <=> H+ + Glycerophosphoglycerol + tetradecenoate | cytosol | 3.1.1.5 | MARPU_RS02855 | -
Lysophospholipase L2 (2-acylglycerophosphoglycerol, n-C14:0) | H2O + 2-Acyl-sn-glycero-3-phosphoglycerol tetradecanoyl <=> H+ + Glycerophosphoglycerol + Myristic acid | cytosol | 3.1.1.5 | MARPU_RS02855 | -
Lysophospholipase L2 (2-acylglycerophosphoglycerol, n-C18:1) | H2O + 2-Acyl-sn-glycero-3-phosphoglycerol octadec-11-enoyl <=> H+ + Glycerophosphoglycerol + octadecenoate | cytosol | 3.1.1.5 | MARPU_RS02855 | -
Lysophospholipase L1 (2-acylglycerophosphoglycerol, n-C12:0) (periplasm) | H2O + 1-Acyl-sn-glycero-3-phosphoglycerol dodecanoyl <=> H+ + ddca + Glycerophosphoglycerol | cytosol | 3.1.1.5 | MARPU_RS02855 | -
Lysophospholipase L1 (2-acylglycerophosphoglycerol, n-C14:0) (periplasm) | H2O + 1-Acyl-sn-glycero-3-phosphoglycerol tetradecanoyl <=> H+ + Glycerophosphoglycerol + Myristic acid | cytosol | 3.1.1.5 | MARPU_RS02855 | -
Lysophospholipase L1 (2-acylglycerophosphoglycerol, n-C18:1) (periplasm) | H2O + 1-Acyl-sn-glycero-3-phosphoglycerol octadec-11-enoyl <=> H+ + Glycerophosphoglycerol + octadecenoate | cytosol | 3.1.1.5 | MARPU_RS02855 | -
Lysophospholipase L2 (2-acylglycerophosphoglycerol, n-C16:1) | H2O + 2-Acyl-sn-glycero-3-phosphoglycerol hexadec-9-enoyl <=> H+ + Glycerophosphoglycerol + hexadecenoate | cytosol | 3.1.1.5 | MARPU_RS02855 | -
Lysophospholipase L2 (2-acylglycerophosphoethanolamine, n-C16:1) | H2O + 2-Acyl-sn-glycero-3-phosphoethanolamine hexadec-9-enoyl <=> H+ + Glycerophosphoethanolamine + hexadecenoate | cytosol | 3.1.1.5 | MARPU_RS02855 | -
Lysophospholipase L1 (2-acylglycerophosphoethanolamine, n-C14:1) (periplasm) | H2O + 1-Acyl-sn-glycero-3-phosphoethanolamine tetradec-7-enoyl <=> H+ + Glycerophosphoethanolamine + tetradecenoate | cytosol | 3.1.1.5 | MARPU_RS02855 | -
1-tetradec-7-enoyl-sn-glycerol 3-phosphate O-acyltransferase (n-C14:1) | H+ + Tetradecenoyl-ACP + 1-tetradec-7-enoyl-sn-glycerol 3-phosphate => ACP + 1,2-ditetradec-7-enoyl-sn-glycerol 3-phosphate | cytosol | 2.3.1.51 | MARPU_RS16335 and MARPU_RS14085 | -
diacylglycerol kinase (n-C14:1) | ATP + 1,2-Diacyl-sn-glycerol ditetradec-7-enoyl <=> ADP + 1,2-ditetradec-7-enoyl-sn-glycerol 3-phosphate | cytosol | 2.7.1.107 | MARPU_RS00850 | -
CDP-diacylglycerol synthetase (n-C14:1) | CTP + 1,2-ditetradec-7-enoyl-sn-glycerol 3-phosphate <=> PPi + H+ + CDP-1,2-ditetradec-7-enoylglycerol | cytosol | 2.7.7.41 | MARPU_RS04880 | -
Phosphatidylserine syntase (n-C14:1) | L-Serine + CDP-1,2-ditetradec-7-enoylglycerol => CMP + 2 H+ + phosphatidylserine ditetradec-7-enoyl | cytosol | 2.7.8.8 | MARPU_RS05105 | -
Phosphatidylserine decarboxylase (n-C14:1) | 2 H+ + phosphatidylserine ditetradec-7-enoyl <=> CO2 + phosphatidylethanolamine ditetradec-7-enoyl | cytosol | 4.1.1.65 | MARPU_RS11695 | -
1-octadecanoyl-sn-glycerol 3-phosphate O-acyltransferase (n-C18:0) | 2 H+ + Octadecanoyl-ACP + 1-octadecanoyl-sn-glycerol 3-phosphate => ACP + 1,2-dioctadecanoyl-sn-glycerol 3-phosphate | cytosol | 2.3.1.51 | MARPU_RS16335 and MARPU_RS14085 | -
CDP-diacylglycerol synthetase (n-C18:0) | CTP + 1,2-dioctadecanoyl-sn-glycerol 3-phosphate <=> PPi + H+ + CDP-1,2-dioctadecanoylglycerol | cytosol | 2.7.7.41 | MARPU_RS04880 | -
Phosphatidylserine syntase (n-C18:0) | L-Serine + CDP-1,2-dioctadecanoylglycerol => CMP + 2 H+ + phosphatidylserine dioctadecanoyl | cytosol | 2.7.8.8 | MARPU_RS05105 | -
Phosphatidylserine decarboxylase (n-C18:0) | 2 H+ + phosphatidylserine dioctadecanoyl <=> CO2 + phosphatidylethanolamine dioctadecanoyl | cytosol | 4.1.1.65 | MARPU_RS11695 | -
diacylglycerol kinase (n-C18:0) | ATP + 1,2-Diacyl-sn-glycerol dioctadecanoyl <=> ADP + 1,2-dioctadecanoyl-sn-glycerol 3-phosphate | cytosol | 2.7.1.107 | MARPU_RS00850 | -
Lysophospholipase L2 (2-acylglycerophosphoglycerol, n-C14:1) | H2O + 2-Acyl-sn-glycero-3-phosphoglycerol tetradec-7-enoyl => H+ + Glycerophosphoglycerol + tetradecenoate | cytosol | 3.1.1.5 | MARPU_RS02855 | -
Lysophospholipase L2 (2-acylglycerophosphoethanolamine, n-C14:1) | H2O + 2-Acyl-sn-glycero-3-phosphoethanolamine tetradec-7-enoyl => H+ + Glycerophosphoethanolamine + tetradecenoate | cytosol | 3.1.1.5 | MARPU_RS02855 | -
Lysophospholipase L1 (2-acylglycerophosphoethanolamine, n-C18:0) (periplasm) | H2O + H+ + L-2-Lysophosphatidylethanolamine => Glycerophosphoethanolamine + ocdca | cytosol | 3.1.1.5 | MARPU_RS02855 | -
Lysophospholipase L2 (2-acylglycerophosphotidate, n-C14:1) | H2O + 2-tetradec-7-enoyl-sn-glycerol 3-phosphate => 2 H+ + Glycerol-3-phosphate + tetradecenoate | cytosol | 3.1.1.5 | MARPU_RS02855 | -